# Lysine degradation - Bordetella sp. J329
KEGG pathway boj00310
Organism: Bordetella sp. J329 (Prokaryotes > Bacteria > Betaproteobacteria > Bordetella)
Projected from a reference pathway through KEGG orthologs, so not all of it need apply to this organism.
Class: Metabolism > Amino acid metabolism

Reactions:
- 5-Oxopentanoate <=> Glutarate. 5-Oxopentanoate + NAD+ + H2O <=> Glutarate + NADH + H+ (R02401, EC 1.2.1.20). Catalysed by succinate-semialdehyde dehydrogenase / glutarate-semialdehyde dehydrogenase: CBF45_07645, CBF45_15840.
- Crotonoyl-CoA => (S)-3-Hydroxybutanoyl-CoA. (S)-3-Hydroxybutanoyl-CoA <=> Crotonoyl-CoA + H2O (R03026, EC 4.2.1.17). Catalysed by 3-hydroxyacyl-CoA dehydrogenase / enoyl-CoA hydratase / 3-hydroxybutyryl-CoA epimerase: CBF45_01910.
- (S)-3-Hydroxybutanoyl-CoA <=> Acetoacetyl-CoA. (S)-3-Hydroxybutanoyl-CoA + NAD+ <=> Acetoacetyl-CoA + NADH + H+ (R01975, EC 1.1.1.35). Catalysed by 3-hydroxyacyl-CoA dehydrogenase / enoyl-CoA hydratase / 3-hydroxybutyryl-CoA epimerase: CBF45_01910.
- Acetoacetyl-CoA => Acetyl-CoA. 2 Acetyl-CoA <=> CoA + Acetoacetyl-CoA (R00238, EC 2.3.1.9). Catalysed by acetyl-CoA C-acetyltransferase: CBF45_01905, CBF45_03320, CBF45_09840.
- L-Lysine <=> D-Lysine (R00460, EC 5.1.1.10). Catalysed by amino-acid racemase: CBF45_13310.
- D-Lysine <=> 6-Amino-2-oxohexanoate (R13034). Catalysed by D-lysine oxidase: CBF45_07805.
- (R)-2-Hydroxyglutarate <=> 2-Oxoglutarate (R13036, EC 1.1.-.-). Catalysed by (R)-2-hydroxyglutarate dehydrogenase: CBF45_09075.
- [Dihydrolipoyllysine-residue succinyltransferase] S-glutaryldihydrolipoyllysine => Glutaryl-CoA. Glutaryl-CoA + Enzyme N6-(dihydrolipoyl)lysine <=> CoA + [Dihydrolipoyllysine-residue succinyltransferase] S-glutaryldihydrolipoyllysine (R02571, EC 2.3.1.61). Catalysed by 2-oxoglutarate dehydrogenase E2 component (dihydrolipoamide succinyltransferase): CBF45_11300.
- Enzyme N6-(dihydrolipoyl)lysine => Enzyme N6-(lipoyl)lysine. Enzyme N6-(dihydrolipoyl)lysine + NAD+ <=> Enzyme N6-(lipoyl)lysine + NADH + H+ (R07618, EC 1.8.1.4). Catalysed by dihydrolipoyl dehydrogenase: CBF45_08670, CBF45_08735, CBF45_11295.
- D-Lysine <=> 6-Amino-2-oxohexanoate. D-Lysine + 2-Oxo acid <=> 6-Amino-2-oxohexanoate + D-Amino acid (R02851, EC 2.6.1.21). Catalysed by D-alanine transaminase: CBF45_15910.
